A KEGG organism pathway
Organism: Desulfuromonas sp. AOP6 (Prokaryotes > Bacteria > Thermodesulfobacteriota > Desulfuromonas)
Projected from a reference pathway through KEGG orthologs, so not all of it need apply to this organism.

Reaction sequence 1:
Step 1: Chorismate => 3-[(1-Carboxyvinyl)oxy]benzoate. Chorismate <=> 3-[(1-Carboxyvinyl)oxy]benzoate + H2O (R10666, EC 4.2.1.151). Catalysed by chorismate dehydratase: mqnA (AOP6_1972).
Step 2: 3-[(1-Carboxyvinyl)oxy]benzoate => 6-Amino-6-deoxyfutalosine. S-Adenosyl-L-methionine + 3-[(1-Carboxyvinyl)oxy]benzoate + H2O <=> 6-Amino-6-deoxyfutalosine + L-Methionine + HCO3- (R10667, EC 2.5.1.120). Catalysed by aminodeoxyfutalosine synthase: mqnC-2 (AOP6_0162).
Step 3: 6-Amino-6-deoxyfutalosine => Futalosine. 6-Amino-6-deoxyfutalosine + H2O <=> Futalosine + Ammonia (R10695, EC 3.5.4.40). Catalysed by aminodeoxyfutalosine deaminase: AOP6_1470.
Step 4: Futalosine => Dehypoxanthine futalosine. Futalosine + H2O <=> Dehypoxanthine futalosine + Hypoxanthine (R08587, EC 3.2.2.26). Catalysed by futalosine hydrolase: mqnB (AOP6_2912).
Step 5: Dehypoxanthine futalosine => Cyclic dehypoxanthine futalosine. Dehypoxanthine futalosine + S-Adenosyl-L-methionine <=> Cyclic dehypoxanthine futalosine + 5'-Deoxyadenosine + L-Methionine (R08588, EC 1.21.98.1). Catalysed by cyclic dehypoxanthinyl futalosine synthase: mqnC-1 (AOP6_0163).
Step 6: Cyclic dehypoxanthine futalosine => 1,4-Dihydroxy-6-naphthoate. Cyclic dehypoxanthine futalosine <=> 1,4-Dihydroxy-6-naphthoate + Glycerone (R08589, EC 4.1.99.29). Catalysed by 5,8-dihydroxy-2-naphthoate synthase: mqnD (AOP6_2913).

Further reactions:
- 1,4-Dihydroxy-2-naphthoyl-CoA => 1,4-Dihydroxy-2-naphthoate. 1,4-Dihydroxy-2-naphthoyl-CoA + H2O <=> 1,4-Dihydroxy-2-naphthoate + CoA (R07262, EC 3.1.2.28). Catalysed by 1,4-dihydroxy-2-naphthoyl-CoA hydrolase: menI (AOP6_2481).
- 4-Hydroxybenzoate + all-trans-Polyprenyl diphosphate => 4-Hydroxy-3-polyprenylbenzoate. all-trans-Polyprenyl diphosphate + 4-Hydroxybenzoate <=> 4-Hydroxy-3-polyprenylbenzoate + Diphosphate (R05000, EC 2.5.1.39). Catalysed by 4-hydroxybenzoate polyprenyltransferase: AOP6_0160.
- 2-Methoxy-6-all-trans-polyprenyl-1,4-benzoquinol => 5-Methoxy-2-methyl-3-(all-trans-polyprenyl)benzene-1,4-diol. S-Adenosyl-L-methionine + 2-Methoxy-6-all-trans-polyprenyl-1,4-benzoquinol <=> S-Adenosyl-L-homocysteine + 5-Methoxy-2-methyl-3-(all-trans-polyprenyl)benzene-1,4-diol (R09737, EC 2.1.1.201). Catalysed by demethylmenaquinone methyltransferase / 2-methoxy-6-polyprenyl-1,4-benzoquinol methylase: ubiE (AOP6_0948).
- Demethylmenaquinol => Menaquinol. Demethylmenaquinol + S-Adenosyl-L-methionine <=> Menaquinol + S-Adenosyl-L-homocysteine (R09736, EC 2.1.1.163). Catalysed by demethylmenaquinone methyltransferase / 2-methoxy-6-polyprenyl-1,4-benzoquinol methylase: ubiE.
- 4-Hydroxy-3-polyprenylbenzoate => 2-Polyprenylphenol. 2-Polyprenylphenol + CO2 <=> 4-Hydroxy-3-polyprenylbenzoate (R04985, EC 4.1.1.98). Catalysed by 4-hydroxy-3-polyprenylbenzoate decarboxylase: AOP6_0101; flavin prenyltransferase: ubiX (AOP6_0161).
- 2-Polyprenyl-6-methoxy-1,4-benzoquinone + S-Adenosyl-L-methionine <=> 2-Polyprenyl-3-methyl-6-methoxy-1,4-benzoquinone + S-Adenosyl-L-homocysteine (R08774). Catalysed by demethylmenaquinone methyltransferase / 2-methoxy-6-polyprenyl-1,4-benzoquinol methylase: ubiE.

The pathway described above: Ubiquinone and other terpenoid-quinone biosynthesis - Desulfuromonas sp. AOP6
KEGG pathway dep00130
Class: Metabolism > Metabolism of cofactors and vitamins

Ubiquinone (UQ), also called coenzyme Q, and plastoquinone (PQ) are electron carriers in oxidative phosphorylation and photosynthesis, respectively. The quinoid nucleus of ubiquinone is derived from the shikimate pathway; 4-hydroxybenzoate is directly formed from chorismate in bacteria, while it can be formed from either chorismate or tyrosine in yeast. The following biosynthesis of terpenoid moiety involves reactions of prenylation, decarboxylation, and three hydroxylations alternating with three methylations. The order of these reactions are somewhat different between bacteria and yeast. Phylloquinone (vitamin K1), menaquinone (vitamin K2), and tocopherol (vitamin E) are fat-soluble vitamins. Phylloquinone is a compound present in all photosynthetic plants serving as a cofactor for photosystem I-mediated electron transport. Menaquinone is an obligatory component of the electron-transfer pathway in bacteria.

Modules complete in this genome:
- Menaquinone biosynthesis, futalosine pathway (M00930)
